Path2Models BMID000000141701: Amino sugar and nucleotide sugar metabolism
Organism: Rickettsia massiliae str. AZT80
7 reactions and 5 genes.
The model assigns no subsystems; reactions are grouped by the KEGG pathway of their KEGG reaction, so a group may be only a fragment of its pathway. Arrows are two-way because the pipeline did not curate directions.

- H2O + UDP-N-acetyl-alpha-D-glucosamine(2-) <-> H(+) + UDP + N-acetyl-alpha-D-mannosamine in the intracellular. UDP-N-acetyl-D-glucosamine 2-epimerase (EC 3.2.1.-, 3.2.1.183, 5.1.3.14), encoded by RMB_05775.
- alpha-D-mannose 1-phosphate(2-) <-> D-mannopyranose 6-phosphate(2-) in the intracellular. D-mannose 6-phosphate 1,6-phosphomutase (EC 5.4.2.8), encoded by RMB_04725.
- UDP-N-acetyl-alpha-D-glucosamine(2-) <-> UDP-N-acetyl-alpha-D-mannosamine in the intracellular. UDP-N-acetyl-D-glucosamine 2-epimerase (EC 5.1.3.14), encoded by RMB_05775.
- UDP-N-acetyl-alpha-D-glucosamine(2-) + phosphoenolpyruvate <-> UDP-N-acetyl-3-O-(1-carboxylatovinyl)-alpha-D-glucosamine + phosphate in the intracellular. Phosphoenolpyruvate:UDP-N-acetyl-D-glucosamine 1-carboxyvinyl-transferase (EC 2.5.1.7), encoded by RMB_03555.
- H(+) + NADH(2-) + UDP-N-acetyl-3-O-(1-carboxylatovinyl)-alpha-D-glucosamine <-> UDP-N-acetyl-alpha-D-muramate + NAD(+) in the intracellular. UDP-N-acetylmuramate:NADP+ oxidoreductase (EC 1.1.1.158), encoded by RMB_06480.
- H2O + UDP-D-glucose(2-) + 2 NAD(+) <-> 3 H(+) + 2 NADH(2-) + UDP-alpha-D-glucuronate(3-) in the intracellular. UDP-glucose:NAD+ 6-oxidoreductase (EC 1.1.1.22), encoded by RMB_01865.
- H(+) + UDP-N-acetyl-3-O-(1-carboxylatovinyl)-alpha-D-glucosamine + NADPH <-> NADP(+) + UDP-N-acetyl-alpha-D-muramate in the intracellular. UDP-N-acetylmuramate:NADP+ oxidoreductase (EC 1.1.1.158), encoded by RMB_06480.

Genes: RMB_01865, RMB_05775, RMB_04725, RMB_03555, RMB_06480